Salmonella_consensus_build_1 - 99287 (wbryant/incognito): Transport Outer Membrane
Organism: Salmonella enterica subsp. enterica serovar Typhimurium str. LT2
41 reactions and 18 genes.

1. 1 4 alpha D glucan transport via diffusion extracellular to periplasm irreversible, EC 2.4.1.161
   1-4-alpha-D-glucan [extracellular] → 1-4-alpha-D-glucan [periplasm]
   Genes: lamB [STM4231]

2. N acetylneuraminate transport via diffusion extracellular to periplasm
   N-Acetylneuraminate [extracellular] ⇌ N-Acetylneuraminate [periplasm]
   Genes: ompF [STM0999] or ompC [STM2267]

3. adenosine transport via diffusion extracellular to periplasm
   Adenosine [extracellular] ⇌ Adenosine [periplasm]
   Genes: tsx [STM0413]

4. Adenosylcobalimin transport via ton system extermal
   H [periplasm] + Adenosylcobalamin [extracellular] → H [cytosol] + Adenosylcobalamin [periplasm]
   Genes: btuB [STM4130] and (tonB [STM1737] and exbD [STM3158] and exbB [STM3159])

5. aerobactin secretion to extracellular
   H [periplasm] + aerobactin-minus-Fe3 [periplasm] → H [cytosol] + aerobactin-minus-Fe3 [extracellular]

6. aerobactin transport via ton system extracellular
   H [periplasm] + Aerobactin [extracellular] → H [cytosol] + Aerobactin [periplasm]

7. Cobinamide transport via ton system extermal
   H [periplasm] + Cobinamide [extracellular] → H [cytosol] + Cobinamide [periplasm]
   Genes: btuB [STM4130] and (tonB [STM1737] and exbD [STM3158] and exbB [STM3159])

8. Cob 1 alamin transport via ton system extermal
   H [periplasm] + Cob-I-alamin [extracellular] → H [cytosol] + Cob-I-alamin [periplasm]
   Genes: btuB [STM4130] and (tonB [STM1737] and exbD [STM3158] and exbB [STM3159])

9. Coprogen transport via ton system extracellular
   H [periplasm] + coprogen [extracellular] → H [cytosol] + coprogen [periplasm]
   Genes: fhuE [STM1204] and (tonB [STM1737] and exbD [STM3158] and exbB [STM3159])

10. deoxyadenosine transport via diffusion extracellular to periplasm
   Deoxyadenosine [extracellular] ⇌ Deoxyadenosine [periplasm]
   Genes: tsx [STM0413]

11. deoxycytidine transport via diffusion extracellular to periplasm
   Deoxycytidine [extracellular] ⇌ Deoxycytidine [periplasm]
   Genes: tsx [STM0413]

12. Fatty acid dodecanoate transport via facilitated irreversible diffusion extracellular to periplasm
   Dodecanoate-n-C120 [extracellular] → Dodecanoate-n-C120 [periplasm]
   Genes: fadL [STM2391]

13. deoxyuridine transport via diffusion extracellular to periplasm
   Deoxyuridine [extracellular] ⇌ Deoxyuridine [periplasm]
   Genes: tsx [STM0413]

14. ferric 2 3 dihydroxybenzoylserine transport via ton system extracellular
   H [periplasm] + 2-3-dihydroxybenzoylserine-Fe-III [extracellular] → H [cytosol] + 2-3-dihydroxybenzoylserine-Fe-III [periplasm]
   Genes: cirA [STM2199] and (tonB [STM1737] and exbD [STM3158] and exbB [STM3159])

15. Fe III hydroxamine transport via ton system extracellular
   H [periplasm] + Fe-III-hydroxamate [extracellular] → H [cytosol] + Fe-III-hydroxamate [periplasm]
   Genes: fhuA [STM0191] and (tonB [STM1737] and exbD [STM3158] and exbB [STM3159])

16. ferrichrome transport via ton system extracellular
   H [periplasm] + Ferrichrome [extracellular] → H [cytosol] + Ferrichrome [periplasm]
   Genes: fhuA [STM0191] and (tonB [STM1737] and exbD [STM3158] and exbB [STM3159])

17. Fe enterobactin transport via ton system extracellular
   H [periplasm] + Fe-enterobactin [extracellular] → H [cytosol] + Fe-enterobactin [periplasm]
   Genes: fepA [STM0585] and (tonB [STM1737] and exbD [STM3158] and exbB [STM3159])

18. ferroxamine transport via ton system extracellular
   H [periplasm] + Generic ferrioxamine-Fe-III [extracellular] → H [cytosol] + Generic ferrioxamine-Fe-III [periplasm]
   Genes: fhuA [STM0191] and (tonB [STM1737] and exbD [STM3158] and exbB [STM3159])

19. D glucoseMaltotriose transport via diffusion extracellular to periplasm irreversible
   D-Glucose [extracellular] → D-Glucose [periplasm]
   Genes: lamB [STM4231]

20. Guanine transport via diffusion extracellular to periplasm
   Guanine [extracellular] ⇌ Guanine [periplasm]
   Genes: tsx [STM0413]

21. H2O transport via diffusion extracellular to periplasm
   H2O [extracellular] ⇌ H2O [periplasm]
   Genes: ompN [STM1473] or ompF [STM0999] or ompC [STM2267] or phoE [STM0320] or spontaneous or yshA [STM4016]

22. Hexadecanoate transport via facilitated irreversible diffusion extracellular to periplasm
   Hexadecanoate-n-C160 [extracellular] → Hexadecanoate-n-C160 [periplasm]
   Genes: fadL [STM2391]

23. Hexadecenoate transport via facilitated irreversible diffusion extracellular to periplasm
   Hexadecenoate-n-C161 [extracellular] → Hexadecenoate-n-C161 [periplasm]
   Genes: fadL [STM2391]

24. inosine transport via diffusion extracellular to periplasm
   Inosine [extracellular] ⇌ Inosine [periplasm]
   Genes: tsx [STM0413]

25. KDO 2 lipid IV A transport via vector periplasm to extracellular
   KDO-2-lipid-IV-A [periplasm] → KDO-2-lipid-IV-A [extracellular]

26. maltohexaose transport via diffusion extracellular to periplasm irreversible
   Maltohexaose [extracellular] → Maltohexaose [periplasm]
   Genes: lamB [STM4231]

27. maltopentaoseMaltotriose transport via diffusion extracellular to periplasm irreversible
   Maltopentaose [extracellular] → Maltopentaose [periplasm]
   Genes: lamB [STM4231]

28. Maltotriose transport via diffusion extracellular to periplasm irreversible
   Maltotriose [extracellular] → Maltotriose [periplasm]
   Genes: lamB [STM4231]

29. maltotetraoseMaltotriose transport via diffusion extracellular to periplasm irreversible
   Maltotetraose [extracellular] → Maltotetraose [periplasm]
   Genes: lamB [STM4231]

30. maltoseMaltotriose transport via diffusion extracellular to periplasm irreversible
   Maltose [extracellular] → Maltose [periplasm]
   Genes: lamB [STM4231]

31. myo inositol phosphate transport via diffusion extracellular to periplasm
   myo-Inositol-hexakisphosphate [extracellular] → myo-Inositol-hexakisphosphate [periplasm]

32. Octadecanoate transport via facilitated irreversible diffusion extracellular to periplasm
   octadecanoate-n-C180 [extracellular] → octadecanoate-n-C180 [periplasm]
   Genes: fadL [STM2391]

33. Octadecenoate n C181 transport via facilitated irreversible diffusion extracellular to periplasm
   octadecenoate-n-C181 [extracellular] → octadecenoate-n-C181 [periplasm]
   Genes: fadL [STM2391]

34. protoheme transport irreversible out via diffusion periplasm to extracellular
   Protoheme [periplasm] → Protoheme [extracellular]

35. Tetradecanoate transport via facilitated irreversible diffusion extracellular to periplasm
   tetradecanoate-n-C140 [extracellular] → tetradecanoate-n-C140 [periplasm]
   Genes: fadL [STM2391]

36. Tetradecenoate transport via facilitated irreversible diffusion extracellular to periplasm
   tetradecenoate-n-C141 [extracellular] → tetradecenoate-n-C141 [periplasm]
   Genes: fadL [STM2391]

37. uridine transport via diffusion extracellular to periplasm
   Uridine [extracellular] ⇌ Uridine [periplasm]
   Genes: tsx [STM0413]

38. Ferrioxamine G fe transport via ton system extermal
   H [periplasm] + Ferrioxamine-G-fe [extracellular] → H [cytosol] + Ferrioxamine-G-fe [periplasm]
   Genes: foxA [STM0364] and (tonB [STM1737] and exbD [STM3158] and exbB [STM3159])

39. Ferrioxamine B fe transport via diffusion extracellular to periplasm
   Ferrioxamine-B-fe [extracellular] ⇌ Ferrioxamine-B-fe [periplasm]
   Genes: foxA [STM0364]

40. Ferrioxamine E fe transport via diffusion extracellular to periplasm
   Ferrioxamine-E-fe [extracellular] ⇌ Ferrioxamine-E-fe [periplasm]
   Genes: foxA [STM0364]

41. Salmochelin S4 Fe III transport via ton system extracellular
   H [periplasm] + Salmochelin-S4-Fe-III [extracellular] → H [cytosol] + Salmochelin-S4-Fe-III [periplasm]
   Genes: (fepA [STM0585] or cirA [STM2199] or iroN [STM2777]) and (tonB [STM1737] and exbD [STM3158] and exbB [STM3159])